One subsystem of output_orthofinder_from_IAI1 (PaulineGHG/aucomana), a genome-scale metabolic model of an organism or community that the file does not name: 5 reactions and 5 genes.

reaction | equation | compartment | EC | gene rule | PMID
phosphoribosylglycinamide synthetase phosphoribosylamine-glycine ligase | glycine + 5-phospho-β-D-ribosylamine + ATP → H+ + ADP + phosphate + N1-(5-phospho-β-D-ribosyl)glycinamide | cytosol | - | EC042_4372 | -
phosphoribosylglycinamide formyltransferase 2 | N1-(5-phospho-β-D-ribosyl)glycinamide + formate + ATP → H+ + N2-formyl-N1-(5-phospho-β-D-ribosyl)glycinamide + ADP + phosphate | cytosol | - | EC042_2016 | -
phosphoribosylformyl-glycineamide synthetase | ATP + L-glutamine + N2-formyl-N1-(5-phospho-β-D-ribosyl)glycinamide + H2O → H+ + L-glutamate + ADP + phosphate + 2-(formamido)-N1-(5-phospho-β-D-ribosyl)acetamidine | cytosol | - | EC042_2761 | -
phosphoribosylaminoimidazole synthetase | ATP + 2-(formamido)-N1-(5-phospho-β-D-ribosyl)acetamidine → H+ + ADP + phosphate + 5-amino-1-(5-phospho-β-D-ribosyl)imidazole | cytosol | - | EC042_2700 | -
amidophosphoribosyltransferase | 5-phospho-β-D-ribosylamine + L-glutamate + diphosphate ⇌ 5-phospho-α-D-ribose 1-diphosphate + L-glutamine + H2O | cytosol | - | EC042_2553 | -

Genes: EC042_2700, EC042_2761, EC042_2016, EC042_4372, EC042_2553

Subsystem: 5-aminoimidazole ribonucleotide biosynthesis II